# De Novo Triacylglycerol Biosynthesis TG(14:0/18:2(9Z,12Z)/20:4(8Z,11Z,14Z,17Z)) (SMP0016622, PW017497)

Organism: Homo sapiens
Category: Metabolic

## Summary
A triglyceride (TG, triacylglycerol, TAG, or triacylglyceride) is an ester derived from glycerol and three fatty acids. Triglycerides are the main constituents of body fat in humans and other animals, as well as vegetable fat. They are also present in the blood to enable the bidirectional transference of adipose fat and blood glucose from the liver, and are a major component of human skin oils. (Wikipedia) De novo biosynthesis of triglycerides is also known as the phosphatidic acid pathway, and it is mainly associated with the liver and adipose tissue. All membrane-localized enzymes are coloured dark green in the image. First, dihydroxyacetone phosphate (or glycerone phosphate) from glycolysis is used by the cytosolic enzyme glycerol-3-phosphate dehydrogenase [NAD(+)] to synthesize sn-glycerol 3-phosphate. Second, the mitochondrial outer membrane enzyme glycerol-3-phosphate acyltransferase esterifies an acyl-group to the sn-1 position of sn-glycerol 3-phosphate to form 1-acyl-sn-glycerol 3-phosphate (lysophosphatidic acid or LPA). The next three steps are localized to the endoplasmic reticulum membrane. The enzyme 1-acyl-sn-glycerol-3-phosphate acyltransferase converts LPA into phosphatidic acid (1,2-diacyl-sn-glycerol 3-phosphate) by esterifying an acyl-group to the sn-2 position of the glycerol backbone. Next, magnesium-dependent phosphatidate phosphatase catalyzes the conversion of phosphatidic acid into diacylglycerol. Last, the enzyme diacylglycerol O-acyltransferase synthesizes triacylglycerol from diacylglycerol and a fatty acyl-CoA.

## Reactions
1. NADH + Dihydroxyacetone phosphate + Hydrogen Ion => NAD + Glycerol 3-phosphate; catalyst: Glycerol-3-phosphate dehydrogenase [NAD(+)], cytoplasmic (GPD1)
2. Tetradecanoyl-CoA + Glycerol 3-phosphate => Coenzyme A + LPA(14:0/0:0); catalyst: Glycerol-3-phosphate acyltransferase 1, mitochondrial (GPAM)
3. Linoleoyl-CoA + LPA(14:0/0:0) => Coenzyme A + PA(14:0/18:2(9Z,12Z)); catalyst: 1-acyl-sn-glycerol-3-phosphate acyltransferase alpha (AGPAT1)
4. Water + PA(14:0/18:2(9Z,12Z)) => DG(14:0/18:2(9Z,12Z)/0:0) + Phosphate; catalyst: Phosphatidate phosphatase LPIN1 (LPIN1)
5. DG(14:0/18:2(9Z,12Z)/0:0) + Eicosatetraenoyl-CoA => TG(14:0/18:2(9Z,12Z)/20:4(8Z,11Z,14Z,17Z)) + Coenzyme A; catalyst: Diacylglycerol O-acyltransferase 1 (DGAT1)

## Linked pathways
Glycolysis via Dihydroxyacetone phosphate

## Proteins
Glycerol-3-phosphate acyltransferase 1, mitochondrial (GPAM, Q9HCL2); Glycerol-3-phosphate dehydrogenase [NAD(+)], cytoplasmic (GPD1, P21695); 1-acyl-sn-glycerol-3-phosphate acyltransferase alpha (AGPAT1, Q99943); Diacylglycerol O-acyltransferase 1 (DGAT1, O75907); Phosphatidate phosphatase LPIN1 (LPIN1, Q14693)

## Metabolites
Coenzyme A; DG(14:0/18:2(9Z,12Z)/0:0); Dihydroxyacetone phosphate; Eicosatetraenoyl-CoA; Glycerol 3-phosphate; Hydrogen Ion; LPA(14:0/0:0); Linoleoyl-CoA; NAD; NADH; PA(14:0/18:2(9Z,12Z)); Phosphate; TG(14:0/18:2(9Z,12Z)/20:4(8Z,11Z,14Z,17Z)); Tetradecanoyl-CoA; Water

## References
PMID 18238778, PMID 21873652, PMID 16214399, PMID 8944226, PMID 24549054, PMID 7772607, PMID 14702039, PMID 17974005